A KEGG organism pathway
Organism: Lactobacillus amylovorus GRL1118 (Prokaryotes > Bacteria > Bacilli > Lactobacillus) (part 2 of 3)
Derived from the reference map by orthology, which does not show that the pathway is active here.

Reaction sequence 26
2) D-Glucose 1-phosphate <=> D-Glucose 6-phosphate (R08639, EC 5.4.2.2). Catalysed by phosphoglucomutase: LAB52_03385.

Further reactions
Acetoacetyl-[acp] <=> (3R)-3-Hydroxybutanoyl-[acyl-carrier protein]. (3R)-3-Hydroxybutanoyl-[acyl-carrier protein] + NADP+ <=> Acetoacetyl-[acp] + NADPH + H+ (R04533, EC 1.1.1.100). Catalysed by 3-oxoacyl-[acyl-carrier protein] reductase: LAB52_03270.
3-Oxohexanoyl-[acp] <=> (3R)-3-Hydroxyhexanoyl-[acyl-carrier protein]. (3R)-3-Hydroxyhexanoyl-[acyl-carrier protein] + NADP+ <=> 3-Oxohexanoyl-[acp] + NADPH + H+ (R04953, EC 1.1.1.100). Catalysed by 3-oxoacyl-[acyl-carrier protein] reductase: LAB52_03270.
3-Oxooctanoyl-[acp] <=> (3R)-3-Hydroxyoctanoyl-[acyl-carrier protein]. (3R)-3-Hydroxyoctanoyl-[acyl-carrier protein] + NADP+ <=> 3-Oxooctanoyl-[acp] + NADPH + H+ (R04536, EC 1.1.1.100). Catalysed by 3-oxoacyl-[acyl-carrier protein] reductase: LAB52_03270.
3-Oxodecanoyl-[acp] <=> (3R)-3-Hydroxydecanoyl-[acyl-carrier protein]. (3R)-3-Hydroxydecanoyl-[acyl-carrier protein] + NADP+ <=> 3-Oxodecanoyl-[acp] + NADPH (R04534, EC 1.1.1.100). Catalysed by 3-oxoacyl-[acyl-carrier protein] reductase: LAB52_03270.
3-Oxododecanoyl-[acp] <=> (3R)-3-Hydroxydodecanoyl-[acyl-carrier protein]. (3R)-3-Hydroxydodecanoyl-[acyl-carrier protein] + NADP+ <=> 3-Oxododecanoyl-[acp] + NADPH + H+ (R04964, EC 1.1.1.100). Catalysed by 3-oxoacyl-[acyl-carrier protein] reductase: LAB52_03270.
3-Oxotetradecanoyl-[acp] <=> (3R)-3-Hydroxytetradecanoyl-[acyl-carrier protein]. (3R)-3-Hydroxytetradecanoyl-[acyl-carrier protein] + NADP+ <=> 3-Oxotetradecanoyl-[acp] + NADPH + H+ (R04566, EC 1.1.1.100). Catalysed by 3-oxoacyl-[acyl-carrier protein] reductase: LAB52_03270.
3-Oxohexadecanoyl-[acp] <=> (3R)-3-Hydroxypalmitoyl-[acyl-carrier protein]. (3R)-3-Hydroxypalmitoyl-[acyl-carrier protein] + NADP+ <=> 3-Oxohexadecanoyl-[acp] + NADPH + H+ (R04543, EC 1.1.1.100). Catalysed by 3-oxoacyl-[acyl-carrier protein] reductase: LAB52_03270.
3-Oxohexanoyl-CoA <=> Butanoyl-CoA + Acetyl-CoA. Acetyl-CoA + Butanoyl-CoA <=> CoA + 3-Oxohexanoyl-CoA (R01177, EC 2.3.1.9). Catalysed by acetyl-CoA C-acetyltransferase: LAB52_03095.
Fumarate <=> (S)-Malate. (S)-Malate <=> Fumarate + H2O (R01082, EC 4.2.1.2). Catalysed by fumarate hydratase, class II: fumC (LAB52_04510).
2-Hydroxymuconate <=> gamma-Oxalocrotonate (R03966, EC 5.3.2.6). Catalysed by 4-oxalocrotonate tautomerase: LAB52_06905.
Acetaldehyde <=> Acetyl-CoA. Acetaldehyde + CoA + NAD+ <=> Acetyl-CoA + NADH + H+ (R00228, EC 1.2.1.10). Catalysed by acetaldehyde dehydrogenase / alcohol dehydrogenase: LAB52_02255.
2-Hydroxy-5-methyl-cis,cis-muconate <=> 2-Oxo-5-methyl-cis-muconate (R05389, EC 5.3.2.6). Catalysed by 4-oxalocrotonate tautomerase: LAB52_06905.
D-Erythrose 4-phosphate + Glycerone phosphate <=> Sedoheptulose 1,7-bisphosphate. Sedoheptulose 1,7-bisphosphate <=> Glycerone phosphate + D-Erythrose 4-phosphate (R01829, EC 4.1.2.13). Catalysed by fructose-bisphosphate aldolase, class II: LAB52_08040.
Dihydropteroate <=> Dihydrofolate. ATP + Dihydropteroate + L-Glutamate <=> ADP + Orthophosphate + Dihydrofolate (R02237, EC 6.3.2.12, 6.3.2.17). Catalysed by dihydrofolate synthase / folylpolyglutamate synthase: LAB52_03960.
Dihydrofolate <=> Tetrahydrofolate. Tetrahydrofolate + NAD+ <=> Dihydrofolate + NADH + H+ (R00936, EC 1.5.1.3). Catalysed by dihydrofolate reductase: LAB52_04480.
Dihydrofolate <=> Tetrahydrofolate. Tetrahydrofolate + NADP+ <=> Dihydrofolate + NADPH + H+ (R00939, EC 1.5.1.3). Catalysed by dihydrofolate reductase: LAB52_04480.
5'-Methylthioadenosine <=> 5-Methylthio-D-ribose. 5'-Methylthioadenosine + H2O <=> Adenine + 5-Methylthio-D-ribose (R01401, EC 3.2.2.9). Catalysed by adenosylhomocysteine nucleosidase: LAB52_04090.
3-Methyl-2-oxobutanoic acid <=> L-Valine. L-Valine + 2-Oxoglutarate <=> 3-Methyl-2-oxobutanoic acid + L-Glutamate (R01214, EC 2.6.1.42). Catalysed by branched-chain amino acid aminotransferase: LAB52_06900.
(S)-3-Methyl-2-oxopentanoic acid <=> L-Isoleucine. L-Isoleucine + 2-Oxoglutarate <=> (S)-3-Methyl-2-oxopentanoic acid + L-Glutamate (R02199, EC 2.6.1.42). Catalysed by branched-chain amino acid aminotransferase: LAB52_06900.
5-Oxopentanoate <=> Glutarate. 5-Oxopentanoate + NAD+ + H2O <=> Glutarate + NADH + H+ (R02401, EC 1.2.1.20). Catalysed by succinate-semialdehyde dehydrogenase / glutarate-semialdehyde dehydrogenase: LAB52_08175.
D-Glycerate <=> 2-Phospho-D-glycerate. D-Glycerate + ATP <=> 2-Phospho-D-glycerate + ADP (R08572, EC 2.7.1.165). Catalysed by glycerate 2-kinase: LAB52_03560.
L-Glutamate <=> L-Glutamyl-tRNA(Glu). tRNA(Glu) + L-Glutamate + ATP <=> L-Glutamyl-tRNA(Glu) + Diphosphate + AMP (R05578, EC 6.1.1.24). Catalysed by nondiscriminating glutamyl-tRNA synthetase: gltX (LAB52_01685).
3-Ketoglutaryl-[acp] methyl ester <=> 3-Hydroxyglutaryl-[acp] methyl ester. 3-Ketoglutaryl-[acp] methyl ester + NADPH + H+ <=> 3-Hydroxyglutaryl-[acp] methyl ester + NADP+ (R10116, EC 1.1.1.100). Catalysed by 3-oxoacyl-[acyl-carrier protein] reductase: LAB52_03270.
3-Ketopimeloyl-[acp] methyl ester <=> 3-Hydroxypimeloyl-[acp] methyl ester. 3-Ketopimeloyl-[acp] methyl ester + NADPH + H+ <=> 3-Hydroxypimeloyl-[acp] methyl ester + NADP+ (R10120, EC 1.1.1.100). Catalysed by 3-oxoacyl-[acyl-carrier protein] reductase: LAB52_03270.
5-Amino-6-(1-D-ribitylamino)uracil + L-3,4-Dihydroxybutan-2-one 4-phosphate <=> 6,7-Dimethyl-8-(D-ribityl)lumazine. 5-Amino-6-(1-D-ribitylamino)uracil + L-3,4-Dihydroxybutan-2-one 4-phosphate <=> 6,7-Dimethyl-8-(D-ribityl)lumazine + 2 H2O + Orthophosphate (R04457, EC 2.5.1.78). Catalysed by 6,7-dimethyl-8-ribityllumazine synthase: ribH (LAB52_05375).
Riboflavin <=> FMN. ATP + Riboflavin <=> ADP + FMN (R00549, EC 2.7.1.26). Catalysed by riboflavin kinase / FMN adenylyltransferase: LAB52_06420.
FMN <=> FAD. ATP + FMN <=> Diphosphate + FAD (R00161, EC 2.7.7.2). Catalysed by riboflavin kinase / FMN adenylyltransferase: LAB52_06420.
Adenylyl-[sulfur-carrier protein] <=> Thiocarboxy-[sulfur-carrier protein]. [Enzyme]-S-sulfanylcysteine + Adenylyl-[sulfur-carrier protein] + Reduced acceptor <=> AMP + Thiocarboxy-[sulfur-carrier protein] + [Enzyme]-cysteine + Acceptor (R07461, EC 2.8.1.4). Catalysed by tRNA uracil 4-sulfurtransferase: LAB52_03920.
4-Amino-2-methyl-5-(phosphooxymethyl)pyrimidine <=> 4-Amino-5-hydroxymethyl-2-methylpyrimidine diphosphate. ATP + 4-Amino-2-methyl-5-(phosphooxymethyl)pyrimidine <=> ADP + 4-Amino-5-hydroxymethyl-2-methylpyrimidine diphosphate (R04509, EC 2.7.4.7). Catalysed by hydroxymethylpyrimidine/phosphomethylpyrimidine kinase: LAB52_09245.
L-Cystathionine <=> L-Homocysteine. L-Cystathionine + H2O <=> L-Homocysteine + Ammonia + Pyruvate (R01286, EC 4.4.1.13). Catalysed by cysteine-S-conjugate beta-lyase: LAB52_03735.
Cob(II)yrinate a,c diamide <=> Adenosyl cobyrinate a,c diamide. 2 ATP + 2 Cob(II)yrinate a,c diamide + [Reduced NADPH---hemoprotein reductase] <=> 2 Triphosphate + 2 Adenosyl cobyrinate a,c diamide + [Oxidized NADPH---hemoprotein reductase] (R12184, EC 2.5.1.17). Catalysed by cob(I)alamin adenosyltransferase: LAB52_00140.
Nicotinate D-ribonucleotide <=> Deamino-NAD+. ATP + Nicotinate D-ribonucleotide <=> Diphosphate + Deamino-NAD+ (R03005, EC 2.7.7.18). Catalysed by nicotinate-nucleotide adenylyltransferase: LAB52_07725.
Deamino-NAD+ <=> NAD+. ATP + Deamino-NAD+ + Ammonia <=> AMP + Diphosphate + NAD+ (R00189, EC 6.3.1.5). Catalysed by NAD+ synthase: nadE (LAB52_02660).
L-Leucine <=> 4-Methyl-2-oxopentanoate. L-Leucine + 2-Oxoglutarate <=> 4-Methyl-2-oxopentanoate + L-Glutamate (R01090, EC 2.6.1.42). Catalysed by branched-chain amino acid aminotransferase: LAB52_06900.
D-Fructose 6-phosphate <=> D-Mannose 6-phosphate. D-Mannose 6-phosphate <=> D-Fructose 6-phosphate (R00772, EC 5.3.1.8). Catalysed by mannose-6-phosphate isomerase: LAB52_03740.
D-Glyceraldehyde 3-phosphate + Pyruvate <=> 1-Deoxy-D-xylulose 5-phosphate. Pyruvate + D-Glyceraldehyde 3-phosphate <=> 1-Deoxy-D-xylulose 5-phosphate + CO2 (R05636, EC 2.2.1.7). Catalysed by 1-deoxy-D-xylulose-5-phosphate synthase: LAB52_01725.
Anthraniloyl-CoA <=> 2-Methylquinolin-4-ol. Anthraniloyl-CoA + 2 Malonyl-CoA <=> 2-Methylquinolin-4-ol + 3 CO2 + 3 CoA (R12049, EC 2.3.1.-). Catalysed by acyl carrier protein: acpP (LAB52_06735).
2-Dehydropantoate <=> (R)-Pantoate. (R)-Pantoate + NADP+ <=> 2-Dehydropantoate + NADPH + H+ (R02472, EC 1.1.1.169). Catalysed by 2-dehydropantoate 2-reductase: LAB52_05155.
Adenosine <=> Inosine. Adenosine + H2O <=> Inosine + Ammonia (R01560, EC 3.5.4.4). Catalysed by adenosine deaminase: LAB52_07740.
Thiamin monophosphate <=> Thiamine. Thiamin monophosphate + H2O <=> Thiamine + Orthophosphate (R02135, EC 3.1.3.100). Catalysed by ribosome biogenesis GTPase / thiamine phosphate phosphatase: LAB52_06785.
Thiamine <=> Thiamin diphosphate. ATP + Thiamine <=> AMP + Thiamin diphosphate (R00619, EC 2.7.6.2). Catalysed by thiamine pyrophosphokinase: LAB52_06775.
Coenzyme F420-0 <=> Coenzyme F420-1. Coenzyme F420-0 + GTP + L-Glutamate <=> Coenzyme F420-1 + GDP + Orthophosphate (R09399, EC 6.3.2.31). Catalysed by coenzyme F420-0:L-glutamate ligase / coenzyme F420-1:gamma-L-glutamate ligase: LAB52_10118.
Coenzyme F420-1 <=> Coenzyme F420. Coenzyme F420-1 + GTP + L-Glutamate <=> Coenzyme F420 + GDP + Orthophosphate (R09400, EC 6.3.2.34). Catalysed by coenzyme F420-0:L-glutamate ligase / coenzyme F420-1:gamma-L-glutamate ligase: LAB52_10118.
Reduced FMN <=> FMN. Reduced FMN + NAD+ <=> FMN + NADH + H+ (R05705, EC 1.5.1.36). Catalysed by flavin reductase (NADH) subunit 1: LAB52_09040; flavin reductase (NADH) subunit 2: LAB52_09035.
L-Serine <=> Pyruvate. L-Serine <=> Pyruvate + Ammonia (R00220, EC 4.3.1.17). Catalysed by L-serine dehydratase: LAB52_07080, LAB52_07085.
Decaprenol phosphate + UDP-N-acetyl-D-glucosamine <=> GlcNAc-pyrophosphoryldecaprenol. UDP-N-acetyl-D-glucosamine + Decaprenol phosphate <=> UMP + GlcNAc-pyrophosphoryldecaprenol (R12075, EC 2.7.8.35). Catalysed by UDP-GlcNAc:undecaprenyl-phosphate/decaprenyl-phosphate GlcNAc-1-phosphate transferase: LAB52_03295.
1-Acyl-sn-glycerol 3-phosphate <=> Phosphatidate. Phosphatidate + CoA <=> 1-Acyl-sn-glycerol 3-phosphate + Acyl-CoA (R02241, EC 2.3.1.51). Catalysed by 1-acyl-sn-glycerol-3-phosphate acyltransferase: LAB52_06510.
4-Amino-5-hydroxymethyl-2-methylpyrimidine <=> 4-Amino-2-methyl-5-(phosphooxymethyl)pyrimidine. ATP + 4-Amino-5-hydroxymethyl-2-methylpyrimidine <=> ADP + 4-Amino-2-methyl-5-(phosphooxymethyl)pyrimidine (R03471, EC 2.7.1.49). Catalysed by hydroxymethylpyrimidine/phosphomethylpyrimidine kinase: LAB52_09245.
Succinate semialdehyde <=> Succinate. Succinate semialdehyde + NAD+ + H2O <=> Succinate + NADH + H+ (R00713, EC 1.2.1.16). Catalysed by succinate-semialdehyde dehydrogenase / glutarate-semialdehyde dehydrogenase: LAB52_08175.
Succinate semialdehyde <=> Succinate. Succinate semialdehyde + NADP+ + H2O <=> Succinate + NADPH + H+ (R00714, EC 1.2.1.16, 1.2.1.79). Catalysed by succinate-semialdehyde dehydrogenase / glutarate-semialdehyde dehydrogenase: LAB52_08175.
alpha-D-Glucose 6-phosphate <=> D-Glucose 1-phosphate. D-Glucose 1-phosphate <=> alpha-D-Glucose 6-phosphate (R00959, EC 5.4.2.2). Catalysed by phosphoglucomutase: LAB52_03385.
Phosphatidate <=> CDP-diacylglycerol. CTP + Phosphatidate <=> Diphosphate + CDP-diacylglycerol (R01799, EC 2.7.7.41). Catalysed by phosphatidate cytidylyltransferase: LAB52_06475.
L-Ornithine <=> Putrescine. L-Ornithine <=> Putrescine + CO2 (R00670, EC 4.1.1.17). Catalysed by ornithine decarboxylase: LAB52_04980.
UDP-N-acetyl-alpha-D-glucosamine <=> UDP-N-acetyl-D-mannosamine (R00420, EC 5.1.3.14). Catalysed by UDP-N-acetylglucosamine 2-epimerase (non-hydrolysing): LAB52_03065.
UDP-alpha-D-galactose <=> UDP-alpha-D-galactofuranose (R00505, EC 5.4.99.9). Catalysed by UDP-galactopyranose mutase: LAB52_08650.
D-Ribose 5-phosphate <=> 5-Phospho-alpha-D-ribose 1-diphosphate. ATP + D-Ribose 5-phosphate <=> AMP + 5-Phospho-alpha-D-ribose 1-diphosphate (R01049, EC 2.7.6.1). Catalysed by ribose-phosphate pyrophosphokinase: LAB52_00685, LAB52_01155.
3-Oxostearoyl-[acp] <=> (3R)-3-Hydroxyoctadecanoyl-[acyl-carrier protein]. 3-Oxostearoyl-[acp] + NADPH + H+ <=> (3R)-3-Hydroxyoctadecanoyl-[acyl-carrier protein] + NADP+ (R07763, EC 1.1.1.100). Catalysed by 3-oxoacyl-[acyl-carrier protein] reductase: LAB52_03270.
CoA <=> Acyl-carrier protein. CoA + Apo-[acyl-carrier protein] <=> Adenosine 3',5'-bisphosphate + Acyl-carrier protein (R01625, EC 2.7.8.7). Catalysed by holo-[acyl-carrier protein] synthase: acpS (LAB52_01320).
Propanoyl-CoA <=> Propanoyl phosphate. Propanoyl-CoA + Orthophosphate <=> Propanoyl phosphate + CoA (R00921, EC 2.3.1.8). Catalysed by phosphate acetyltransferase: eutD.
L-Glutamate <=> L-Glutamine. L-Glutamine + H2O <=> L-Glutamate + Ammonia (R00256, EC 3.5.1.2, 6.3.5.5). Catalysed by carbamoyl-phosphate synthase large subunit: carB; carbamoyl-phosphate synthase small subunit: LAB52_05860, LAB52_07010; phosphoribosylformylglycinamidine synthase subunit PurQ / glutaminase: LAB52_07845.
L-Glutamate <=> D-Glutamate (R00260, EC 5.1.1.3). Catalysed by glutamate racemase: LAB52_02085.
Pyridoxine <=> Pyridoxine phosphate. ATP + Pyridoxine <=> ADP + Pyridoxine phosphate (R01909, EC 2.7.1.35). Catalysed by pyridoxine kinase: LAB52_05030.
Ammonia <=> Carbamoyl phosphate. ATP + Ammonia + HCO3- <=> ADP + Carbamoyl phosphate + H2O (R00150, EC 2.7.2.2). Catalysed by carbamate kinase: LAB52_06315.
L-Aspartate <=> D-Aspartate (R00491, EC 5.1.1.13). Catalysed by aspartate racemase: LAB52_08955.
Pyruvate <=> Acetyl phosphate. Pyruvate + Orthophosphate + Oxygen <=> Acetyl phosphate + Hydrogen peroxide + CO2 (R00207, EC 1.2.3.3). Catalysed by pyruvate oxidase: LAB52_09655.
Acetyl phosphate <=> Acetate. Acetyl phosphate + H2O <=> Acetate + Orthophosphate (R00317, EC 3.6.1.7). Catalysed by acylphosphatase: LAB52_07685.
Pyruvate <=> (S)-Lactate. (S)-Lactate + NAD+ <=> Pyruvate + NADH + H+ (R00703, EC 1.1.1.27). Catalysed by L-lactate dehydrogenase: LAB52_01335, ldh (LAB52_04530), LAB52_07655.
Pyruvate <=> (R)-Lactate. (R)-Lactate + NAD+ <=> Pyruvate + NADH + H+ (R00704, EC 1.1.1.28). Catalysed by D-lactate dehydrogenase: LAB52_00230.
Pyruvate <=> L-Cysteine. L-Cysteine + H2O <=> Hydrogen sulfide + Pyruvate + Ammonia (R00782, EC 4.4.1.13). Catalysed by cysteine-S-conjugate beta-lyase: LAB52_03735.
L-Cystine <=> Thiocysteine. L-Cystine + H2O <=> Pyruvate + Ammonia + Thiocysteine (R02408, EC 4.4.1.13). Catalysed by cysteine-S-conjugate beta-lyase: LAB52_03735.
D-Alanine <=> D-Alanyl-D-alanine. ATP + 2 D-Alanine <=> ADP + Orthophosphate + D-Alanyl-D-alanine (R01150, EC 6.3.2.4). Catalysed by D-alanine-D-alanine ligase: ddl (LAB52_00715).
D-Alanine <=> O-D-Alanyl-poly(ribitol phosphate). ATP + D-Alanine + Poly(ribitol phosphate) <=> AMP + Diphosphate + O-D-Alanyl-poly(ribitol phosphate) (R02718, EC 6.1.1.13). Catalysed by D-alanine--poly(phosphoribitol) ligase subunit 1: LAB52_09460; D-alanine--poly(phosphoribitol) ligase subunit 2: LAB52_09450.
L-Cysteine + [Enzyme]-cysteine <=> [Enzyme]-S-sulfanylcysteine. [Enzyme]-cysteine + L-Cysteine <=> [Enzyme]-S-sulfanylcysteine + L-Alanine (R07460, EC 2.8.1.7). Catalysed by cysteine desulfurase: LAB52_03915, LAB52_04095.
Phosphoenolpyruvate <=> Pyruvate. Nucleoside triphosphate + Pyruvate <=> NDP + Phosphoenolpyruvate (R02320, EC 2.7.1.40). Catalysed by pyruvate kinase: LAB52_04780.
D-Glutamate <=> D-Glutamine. D-Glutamine + H2O <=> D-Glutamate + Ammonia (R01579, EC 3.5.1.2). Catalysed by phosphoribosylformylglycinamidine synthase subunit PurQ / glutaminase: LAB52_07845.
(S)-4-Hydroxymandelate <=> 4-Hydroxyphenylglyoxylate. (S)-4-Hydroxymandelate + Oxygen <=> 4-Hydroxyphenylglyoxylate + Hydrogen peroxide (R06633, EC 1.1.3.46). Catalysed by 4-hydroxymandelate oxidase: LAB52_07995.
GTP <=> Guanosine 3'-diphosphate 5'-triphosphate. ATP + GTP <=> AMP + Guanosine 3'-diphosphate 5'-triphosphate (R00429, EC 2.7.6.5). Catalysed by GTP diphosphokinase / guanosine-3',5'-bis(diphosphate) 3'-diphosphatase: LAB52_04655; GTP pyrophosphokinase: LAB52_03200, LAB52_07365.
Guanosine 3'-diphosphate 5'-triphosphate <=> Guanosine 3',5'-bis(diphosphate). Guanosine 3'-diphosphate 5'-triphosphate + H2O <=> Guanosine 3',5'-bis(diphosphate) + Orthophosphate (R03409, EC 3.6.1.11, 3.6.1.40). Catalysed by exopolyphosphatase / guanosine-5'-triphosphate,3'-diphosphate pyrophosphatase: LAB52_05340, LAB52_05355.
Guanosine 3',5'-bis(diphosphate) <=> GDP. Guanosine 3',5'-bis(diphosphate) + H2O <=> GDP + Diphosphate (R00336, EC 3.1.7.2). Catalysed by GTP diphosphokinase / guanosine-3',5'-bis(diphosphate) 3'-diphosphatase: LAB52_04655.
GDP <=> GTP. GTP + Pyruvate <=> GDP + Phosphoenolpyruvate (R00430, EC 2.7.1.40). Catalysed by pyruvate kinase: LAB52_04780.
Guanine <=> GMP. GMP + Diphosphate <=> Guanine + 5-Phospho-alpha-D-ribose 1-diphosphate (R01229, EC 2.4.2.22, 2.4.2.8). Catalysed by hypoxanthine phosphoribosyltransferase: LAB52_03035, LAB52_05325; xanthine phosphoribosyltransferase: LAB52_01230.
Xanthine <=> Xanthosine 5'-phosphate. Xanthosine 5'-phosphate + Diphosphate <=> Xanthine + 5-Phospho-alpha-D-ribose 1-diphosphate (R02142, EC 2.4.2.22, 2.4.2.8). Catalysed by hypoxanthine phosphoribosyltransferase: LAB52_03035, LAB52_05325; xanthine phosphoribosyltransferase: LAB52_01230.
GTP <=> dGTP. dGTP + Thioredoxin disulfide + H2O <=> GTP + Thioredoxin (R02020, EC 1.17.4.2). Catalysed by ribonucleoside-triphosphate reductase (thioredoxin): LAB52_00155.
dGTP <=> dGMP. dGTP + H2O <=> dGMP + Diphosphate (R01855, EC 3.6.1.-). Catalysed by XTP/dITP diphosphohydrolase: LAB52_02090.
Deoxyguanosine <=> dGMP. ATP + Deoxyguanosine <=> ADP + dGMP (R01967, EC 2.7.1.113). Catalysed by deoxyguanosine kinase: LAB52_09565.
GTP <=> dGTP. GTP + Formate <=> dGTP + CO2 + H2O (R11633, EC 1.1.98.6). Catalysed by ribonucleoside-triphosphate reductase (formate): LAB52_00820.
Dihydrofolate <=> Folate. Dihydrofolate + NAD+ <=> Folate + NADH + H+ (R02235, EC 1.5.1.3). Catalysed by dihydrofolate reductase: LAB52_04480.
Folate <=> Tetrahydrofolate. Tetrahydrofolate + 2 NAD+ <=> Folate + 2 NADH + 2 H+ (R00937, EC 1.5.1.3). Catalysed by dihydrofolate reductase: LAB52_04480.
Folinic acid <=> 5,10-Methenyltetrahydrofolate. ATP + Folinic acid + H+ <=> ADP + Orthophosphate + 5,10-Methenyltetrahydrofolate (R02301, EC 6.3.3.2). Catalysed by 5-formyltetrahydrofolate cyclo-ligase: LAB52_07610.
Tetrahydrofolate <=> 10-Formyltetrahydrofolate. L-Methionyl-tRNA + 10-Formyltetrahydrofolate <=> Tetrahydrofolate + N-Formylmethionyl-tRNA (R03940, EC 2.1.2.9). Catalysed by methionyl-tRNA formyltransferase: LAB52_06805.
Tetrahydrofolate <=> 5,10-Methenyltetrahydrofolate. 5'-Phosphoribosylglycinamide + 5,10-Methenyltetrahydrofolate + H2O <=> 5'-Phosphoribosyl-N-formylglycinamide + Tetrahydrofolate (R04326, EC 2.1.2.2). Catalysed by phosphoribosylglycinamide formyltransferase 1: LAB52_07825.
Folate <=> Tetrahydrofolate. Tetrahydrofolate + 2 NADP+ <=> Folate + 2 NADPH + 2 H+ (R00940, EC 1.5.1.3). Catalysed by dihydrofolate reductase: LAB52_04480.
Dihydrofolate <=> Folate. Dihydrofolate + NADP+ <=> Folate + NADPH + H+ (R02236, EC 1.5.1.3). Catalysed by dihydrofolate reductase: LAB52_04480.
AMP <=> Adenine. AMP + Diphosphate <=> Adenine + 5-Phospho-alpha-D-ribose 1-diphosphate (R00190, EC 2.4.2.7). Catalysed by adenine phosphoribosyltransferase: LAB52_06375.
P1,P4-Bis(5'-adenosyl)tetraphosphate <=> ATP. P1,P4-Bis(5'-adenosyl)tetraphosphate + H2O <=> ATP + AMP (R00184, EC 3.6.1.17). Catalysed by bis(5'-nucleosidyl)-tetraphosphatase: LAB52_02280.
ATP <=> dATP. dATP + Thioredoxin disulfide + H2O <=> ATP + Thioredoxin (R02014, EC 1.17.4.2). Catalysed by ribonucleoside-triphosphate reductase (thioredoxin): LAB52_00155.
dATP <=> dADP. dATP + Pyruvate <=> dADP + Phosphoenolpyruvate (R01138, EC 2.7.1.40). Catalysed by pyruvate kinase: LAB52_04780.
dADP <=> dAMP. ATP + dAMP <=> ADP + dADP (R01547, EC 2.7.4.3). Catalysed by adenylate kinase: adk.
Deoxyadenosine <=> Deoxyinosine. Deoxyadenosine + H2O <=> Deoxyinosine + Ammonia (R02556, EC 3.5.4.4). Catalysed by adenosine deaminase: LAB52_07740.
dAMP <=> Deoxyadenosine. ATP + Deoxyadenosine <=> ADP + dAMP (R02089, EC 2.7.1.76). Catalysed by deoxyadenosine kinase: LAB52_09560.
ATP <=> dATP. ATP + Formate <=> dATP + CO2 + H2O (R11634, EC 1.1.98.6). Catalysed by ribonucleoside-triphosphate reductase (formate): LAB52_00820.
L-Methionine <=> L-Methionine S-oxide. L-Methionine + Thioredoxin disulfide + H2O <=> L-Methionine S-oxide + Thioredoxin (R02025, EC 1.8.4.14). Catalysed by L-methionine (R)-S-oxide reductase: LAB52_01395.
Cob(I)yrinate a,c diamide <=> Adenosyl cobyrinate a,c diamide. Cob(I)yrinate a,c diamide + ATP <=> Adenosyl cobyrinate a,c diamide + Triphosphate (R05220, EC 2.5.1.17). Catalysed by cob(I)alamin adenosyltransferase: LAB52_00140.
1-(5'-Phosphoribosyl)-5-amino-4-imidazolecarboxamide <=> 5-Amino-4-imidazolecarboxyamide. 1-(5'-Phosphoribosyl)-5-amino-4-imidazolecarboxamide + Diphosphate <=> 5-Amino-4-imidazolecarboxyamide + 5-Phospho-alpha-D-ribose 1-diphosphate (R04378, EC 2.4.2.7). Catalysed by adenine phosphoribosyltransferase: LAB52_06375.
IMP <=> Hypoxanthine. IMP + Diphosphate <=> Hypoxanthine + 5-Phospho-alpha-D-ribose 1-diphosphate (R01132, EC 2.4.2.8). Catalysed by hypoxanthine phosphoribosyltransferase: LAB52_03035, LAB52_05325.
IMP <=> GMP. IMP + Ammonia + NADP+ <=> GMP + NADPH + H+ (R01134, EC 1.7.1.7). Catalysed by GMP reductase: LAB52_09325.
Dimethylallyl diphosphate <=> tRNA containing 6-isopentenyladenosine. Dimethylallyl diphosphate + tRNA adenine <=> Diphosphate + tRNA containing 6-isopentenyladenosine (R01122, EC 2.5.1.75). Catalysed by tRNA dimethylallyltransferase: miaA (LAB52_07590).
D-Fructose <=> D-Fructose 6-phosphate. ATP + D-Fructose <=> ADP + D-Fructose 6-phosphate (R00760, EC 2.7.1.4). Catalysed by fructokinase: LAB52_00075.
D-Fructose 1-phosphate <=> Glycerone phosphate. D-Fructose 1-phosphate <=> Glycerone phosphate + D-Glyceraldehyde (R02568, EC 4.1.2.13). Catalysed by fructose-bisphosphate aldolase, class II: LAB52_08040.
D-Fructose 1-phosphate <=> D-Fructose 1,6-bisphosphate. ATP + D-Fructose 1-phosphate <=> ADP + D-Fructose 1,6-bisphosphate (R13203, EC 2.7.1.56). Catalysed by 1-phosphofructokinase: LAB52_08875.
D-Mannose <=> D-Mannose 6-phosphate. Protein N(pi)-phospho-L-histidine + D-Mannose <=> Protein histidine + D-Mannose 6-phosphate (R02630, EC 2.7.1.191). Catalysed by mannose PTS system EIIA component: LAB52_08440; mannose PTS system EIIAB component: LAB52_02215, LAB52_02800; mannose PTS system EIIC component: LAB52_02220, LAB52_02795; mannose PTS system EIID component: LAB52_02225, LAB52_02790.
D-Fructose <=> D-Fructose 1-phosphate. Protein N(pi)-phospho-L-histidine + D-Fructose <=> Protein histidine + D-Fructose 1-phosphate (R03232, EC 2.7.1.202). Catalysed by fructose PTS system EIIBC or EIIC component: LAB52_08870.
alpha-D-Glucose <=> beta-D-Glucose (R01602, EC 5.1.3.3). Catalysed by aldose 1-epimerase: LAB52_07445.
alpha-D-Glucose 6-phosphate <=> alpha-D-Glucose. Protein N(pi)-phospho-L-histidine + D-Glucose <=> Protein histidine + alpha-D-Glucose 6-phosphate (R02738, EC 2.7.1.199). Catalysed by sugar PTS system EIIA component: LAB52_03015, LAB52_08555.
CMP <=> Cytidine. ATP + Cytidine <=> ADP + CMP (R00513, EC 2.7.1.48). Catalysed by uridine kinase: LAB52_02900.
CMP <=> Cytidine. UTP + Cytidine <=> UDP + CMP (R00516). Catalysed by uridine kinase: LAB52_02900.
CMP <=> Cytidine. GTP + Cytidine <=> GDP + CMP (R00517, EC 2.7.1.48). Catalysed by uridine kinase: LAB52_02900.
CMP <=> Cytidine. dATP + Cytidine <=> dADP + CMP (R01548). Catalysed by uridine kinase: LAB52_02900.
CMP <=> Cytidine. dGTP + Cytidine <=> dGDP + CMP (R02091). Catalysed by uridine kinase: LAB52_02900.
CMP <=> Cytidine. dCTP + Cytidine <=> dCDP + CMP (R02371). Catalysed by uridine kinase: LAB52_02900.
CMP <=> Cytidine. dUTP + Cytidine <=> dUDP + CMP (R02372). Catalysed by uridine kinase: LAB52_02900.
CDP <=> CMP. ATP + CMP <=> ADP + CDP (R00512, EC 2.7.4.25). Catalysed by CMP/dCMP kinase: LAB52_04825.
CTP <=> dCTP. dCTP + Thioredoxin disulfide + H2O <=> CTP + Thioredoxin (R02022, EC 1.17.4.2). Catalysed by ribonucleoside-triphosphate reductase (thioredoxin): LAB52_00155.
dUTP <=> UTP. dUTP + Thioredoxin disulfide + H2O <=> UTP + Thioredoxin (R02023, EC 1.17.4.2). Catalysed by ribonucleoside-triphosphate reductase (thioredoxin): LAB52_00155.
dUDP <=> dUMP. ATP + dUMP <=> ADP + dUDP (R02098, EC 2.7.4.9). Catalysed by dTMP kinase: tmk.
dUMP <=> dCMP. dCMP + H2O <=> dUMP + Ammonia (R01663, EC 3.5.4.12). Catalysed by dCMP deaminase: LAB52_01095.
dUTP <=> UTP. UTP + Formate <=> dUTP + CO2 + H2O (R11635, EC 1.1.98.6). Catalysed by ribonucleoside-triphosphate reductase (formate): LAB52_00820.
CTP <=> dCTP. CTP + Formate <=> dCTP + CO2 + H2O (R11636, EC 1.1.98.6). Catalysed by ribonucleoside-triphosphate reductase (formate): LAB52_00820.
L-Serine <=> Dehydroalanine. L-Serine <=> Dehydroalanine + H2O (R00590, EC 4.3.1.17). Catalysed by L-serine dehydratase: LAB52_07080, LAB52_07085.
L-Serine <=> 5,10-Methylenetetrahydromethanopterin. L-Serine + 5,6,7,8-Tetrahydromethanopterin <=> 5,10-Methylenetetrahydromethanopterin + Glycine + H2O (R09099, EC 2.1.2.1). Catalysed by glycine hydroxymethyltransferase: glyA.
Chitobiose <=> N-Acetyl-D-glucosamine. Chitobiose + H2O <=> 2 N-Acetyl-D-glucosamine (R00022, EC 3.2.1.52). Catalysed by beta-N-acetylhexosaminidase: LAB52_03880.
alpha-D-Ribose 1-phosphate <=> D-Ribose 5-phosphate (R01057, EC 5.4.2.2). Catalysed by phosphoglucomutase: LAB52_03385.
UMP <=> Uracil. UMP + Diphosphate <=> Uracil + 5-Phospho-alpha-D-ribose 1-diphosphate (R00966, EC 2.4.2.9). Catalysed by uracil phosphoribosyltransferase: upp (LAB52_03810); pyrimidine operon attenuation protein / uracil phosphoribosyltransferase: LAB52_02825, LAB52_07025.
UMP <=> Uridine. UTP + Uridine <=> UDP + UMP (R00967). Catalysed by uridine kinase: LAB52_02900.
UMP <=> Uridine. GTP + Uridine <=> GDP + UMP (R00968, EC 2.7.1.48). Catalysed by uridine kinase: LAB52_02900.
UMP <=> Uridine. ITP + Uridine <=> IDP + UMP (R00970). Catalysed by uridine kinase: LAB52_02900.
UMP <=> Uridine. dGTP + Uridine <=> dGDP + UMP (R01880). Catalysed by uridine kinase: LAB52_02900.
UMP <=> Uridine. dTTP + Uridine <=> dTDP + UMP (R02097). Catalysed by uridine kinase: LAB52_02900.
UMP <=> Uridine. dCTP + Uridine <=> dCDP + UMP (R02327). Catalysed by uridine kinase: LAB52_02900.
UMP <=> Uridine. dUTP + Uridine <=> dUDP + UMP (R02332). Catalysed by uridine kinase: LAB52_02900.
Thiamin diphosphate <=> Thiamin monophosphate. Thiamin diphosphate + H2O <=> Thiamin monophosphate + Orthophosphate (R00615, EC 3.6.1.-). Catalysed by ribosome biogenesis GTPase / thiamine phosphate phosphatase: LAB52_06785.
Thiamin diphosphate <=> Thiamin triphosphate. Thiamin diphosphate + ADP <=> Thiamin triphosphate + AMP (R11319, EC 2.7.4.3). Catalysed by adenylate kinase: adk.
Menaquinone <=> Menaquinol. Menaquinone + H+ + NADH <=> Menaquinol + NAD+ (R02964, EC 1.6.5.2). Catalysed by NAD(P)H dehydrogenase (quinone): LAB52_10138; NAD(P)H dehydrogenase (quinone): LAB52_05360.
L-Homocysteine <=> L-Methionine. S-Methyl-L-methionine + L-Homocysteine <=> 2 L-Methionine (R11063, EC 2.1.1.10). Catalysed by homocysteine S-methyltransferase: mmuM (LAB52_05015), mmuM (LAB52_05130).

The pathway described above: Metabolic pathways - Lactobacillus amylovorus GRL1118
KEGG pathway lay01100
